AGORA2 Bacteroides vulgatus ERR2230091: Peptide metabolism
Organism: Bacteroides vulgatus ERR2230091
18 reactions and 6 genes.

1. Hydrolysis of L-alanyl-L-aspartate, EC 3.4.11.23
   L-alanyl-L-aspartate + Water ⇌ L-alanine + L-aspartate  (cytosol)
   Genes: (ERR2230091.contigs.RAST.CDS.1093 or ERR2230091.contigs.RAST.CDS.2577) or ERR2230091.contigs.RAST.CDS.2886 or (ERR2230091.contigs.RAST.CDS.2019 or ERR2230091.contigs.RAST.CDS.3059) or ERR2230091.contigs.RAST.CDS.4484 or ERR2230091.contigs.RAST.CDS.4484
   MetaNetX MNXR63966

2. Hydrolysis of L-alanyl-L-glutamine, EC 3.4.11.23
   L-alanyl-L-glutamine + Water ⇌ L-alanine + L-glutamine  (cytosol)
   Genes: (ERR2230091.contigs.RAST.CDS.2577 or ERR2230091.contigs.RAST.CDS.1093) or ERR2230091.contigs.RAST.CDS.2886 or (ERR2230091.contigs.RAST.CDS.3059 or ERR2230091.contigs.RAST.CDS.2019) or ERR2230091.contigs.RAST.CDS.4484 or ERR2230091.contigs.RAST.CDS.4484
   MetaNetX MNXR63967

3. Hydrolysis of L-alanyl-L-glutamate, EC 3.4.11.23
   L-alanyl-L-glutamate + Water ⇌ L-alanine + L-glutamate  (cytosol)
   Genes: (ERR2230091.contigs.RAST.CDS.2577 or ERR2230091.contigs.RAST.CDS.1093) or ERR2230091.contigs.RAST.CDS.2886 or (ERR2230091.contigs.RAST.CDS.3059 or ERR2230091.contigs.RAST.CDS.2019) or ERR2230091.contigs.RAST.CDS.4484 or ERR2230091.contigs.RAST.CDS.4484
   MetaNetX MNXR46338

4. Hydrolysis of L-alanylglycine, EC 3.4.11.23
   L-alanylglycine + Water ⇌ L-alanine + Glycine  (cytosol)
   Genes: (ERR2230091.contigs.RAST.CDS.2577 or ERR2230091.contigs.RAST.CDS.1093) or ERR2230091.contigs.RAST.CDS.2886 or (ERR2230091.contigs.RAST.CDS.3059 or ERR2230091.contigs.RAST.CDS.2019) or ERR2230091.contigs.RAST.CDS.4484 or ERR2230091.contigs.RAST.CDS.4484
   MetaNetX MNXR63968

5. Hydrolysis of L-alanyl-L-histidine, EC 3.4.11.23
   L-alanyl-L-histidine + Water ⇌ L-alanine + L-histidine  (cytosol)
   Genes: (ERR2230091.contigs.RAST.CDS.1093 or ERR2230091.contigs.RAST.CDS.2577) or ERR2230091.contigs.RAST.CDS.2886 or (ERR2230091.contigs.RAST.CDS.3059 or ERR2230091.contigs.RAST.CDS.2019) or ERR2230091.contigs.RAST.CDS.4484 or ERR2230091.contigs.RAST.CDS.4484
   MetaNetX MNXR63969

6. Hydrolysis of L-alanyl-L-leucine, EC 3.4.11.23
   L-alanyl-L-leucine + Water ⇌ L-alanine + L-leucine  (cytosol)
   Genes: (ERR2230091.contigs.RAST.CDS.2577 or ERR2230091.contigs.RAST.CDS.1093) or ERR2230091.contigs.RAST.CDS.2886 or (ERR2230091.contigs.RAST.CDS.2019 or ERR2230091.contigs.RAST.CDS.3059) or ERR2230091.contigs.RAST.CDS.4484 or ERR2230091.contigs.RAST.CDS.4484
   MetaNetX MNXR14387

7. Hydrolysis of L-alanyl-L-threonine, EC 3.4.11.23
   L-alanyl-L-threonine + Water ⇌ L-alanine + L-threonine  (cytosol)
   Genes: (ERR2230091.contigs.RAST.CDS.2577 or ERR2230091.contigs.RAST.CDS.1093) or ERR2230091.contigs.RAST.CDS.2886 or (ERR2230091.contigs.RAST.CDS.2019 or ERR2230091.contigs.RAST.CDS.3059) or ERR2230091.contigs.RAST.CDS.4484 or ERR2230091.contigs.RAST.CDS.4484
   MetaNetX MNXR80879

8. Hydrolysis of L-methionyl-L-alanine, EC 3.4.11.23
   Water + L-methionyl-L-alanine ⇌ L-alanine + L-methionine  (cytosol)
   Genes: (ERR2230091.contigs.RAST.CDS.1093 or ERR2230091.contigs.RAST.CDS.2577) or ERR2230091.contigs.RAST.CDS.2886 or (ERR2230091.contigs.RAST.CDS.3059 or ERR2230091.contigs.RAST.CDS.2019) or ERR2230091.contigs.RAST.CDS.4484 or ERR2230091.contigs.RAST.CDS.4484
   MetaNetX MNXR80876

9. Hydrolysis of Glycyl-L-methionine, EC 3.4.11.23
   Glycyl-L-methionine + Water ⇌ Glycine + L-methionine  (cytosol)
   Genes: (ERR2230091.contigs.RAST.CDS.1093 or ERR2230091.contigs.RAST.CDS.2577) or ERR2230091.contigs.RAST.CDS.2886 or (ERR2230091.contigs.RAST.CDS.2019 or ERR2230091.contigs.RAST.CDS.3059) or ERR2230091.contigs.RAST.CDS.4484 or ERR2230091.contigs.RAST.CDS.4484
   MetaNetX MNXR63965

10. Hydrolysis of Glycyl-L-asparagine, EC 3.4.11.23
   Glycyl-L-asparagine + Water ⇌ L-asparagine + Glycine  (cytosol)
   Genes: (ERR2230091.contigs.RAST.CDS.2577 or ERR2230091.contigs.RAST.CDS.1093) or ERR2230091.contigs.RAST.CDS.2886 or (ERR2230091.contigs.RAST.CDS.3059 or ERR2230091.contigs.RAST.CDS.2019) or ERR2230091.contigs.RAST.CDS.4484 or ERR2230091.contigs.RAST.CDS.4484
   MetaNetX MNXR63971

11. Hydrolysis of Glycyl-L-aspartate, EC 3.4.11.23
   Glycyl-L-aspartate + Water ⇌ L-aspartate + Glycine  (cytosol)
   Genes: (ERR2230091.contigs.RAST.CDS.2577 or ERR2230091.contigs.RAST.CDS.1093) or ERR2230091.contigs.RAST.CDS.2886 or (ERR2230091.contigs.RAST.CDS.2019 or ERR2230091.contigs.RAST.CDS.3059) or ERR2230091.contigs.RAST.CDS.4484 or ERR2230091.contigs.RAST.CDS.4484
   MetaNetX MNXR63975

12. Hydrolysis of Glycyl-L-glutamine, EC 3.4.11.23
   Glycyl-L-glutamine + Water ⇌ L-glutamine + Glycine  (cytosol)
   Genes: (ERR2230091.contigs.RAST.CDS.1093 or ERR2230091.contigs.RAST.CDS.2577) or ERR2230091.contigs.RAST.CDS.2886 or (ERR2230091.contigs.RAST.CDS.3059 or ERR2230091.contigs.RAST.CDS.2019) or ERR2230091.contigs.RAST.CDS.4484 or ERR2230091.contigs.RAST.CDS.4484
   MetaNetX MNXR63972

13. Hydrolysis of Glycyl-L-glutamate, EC 3.4.11.23
   Glycyl-L-glutamate + Water ⇌ L-glutamate + Glycine  (cytosol)
   Genes: (ERR2230091.contigs.RAST.CDS.1093 or ERR2230091.contigs.RAST.CDS.2577) or ERR2230091.contigs.RAST.CDS.2886 or (ERR2230091.contigs.RAST.CDS.2019 or ERR2230091.contigs.RAST.CDS.3059) or ERR2230091.contigs.RAST.CDS.4484 or ERR2230091.contigs.RAST.CDS.4484
   MetaNetX MNXR63973

14. Hydrolysis of Glycylleucine, EC 3.4.11.2
   Glycylleucine + Water ⇌ Glycine + L-leucine  (cytosol)
   Genes: (ERR2230091.contigs.RAST.CDS.1093 or ERR2230091.contigs.RAST.CDS.2577) or ERR2230091.contigs.RAST.CDS.2886 or (ERR2230091.contigs.RAST.CDS.3059 or ERR2230091.contigs.RAST.CDS.2019) or ERR2230091.contigs.RAST.CDS.4484 or ERR2230091.contigs.RAST.CDS.4484
   MetaNetX MNXR100349

15. Hydrolysis of Glycylphenylalanine, EC 3.4.11.2
   Glycylphenylalanine + Water ⇌ Glycine + L-phenylalanine  (cytosol)
   Genes: (ERR2230091.contigs.RAST.CDS.1093 or ERR2230091.contigs.RAST.CDS.2577) or ERR2230091.contigs.RAST.CDS.2886 or (ERR2230091.contigs.RAST.CDS.2019 or ERR2230091.contigs.RAST.CDS.3059) or ERR2230091.contigs.RAST.CDS.4484 or ERR2230091.contigs.RAST.CDS.4484
   MetaNetX MNXR100357

16. Hydrolysis of Prolylglycine, EC 3.4.13.18
   Glycylproline + Water ⇌ Glycine + L-proline  (cytosol)
   Genes: (ERR2230091.contigs.RAST.CDS.2577 or ERR2230091.contigs.RAST.CDS.1093) or ERR2230091.contigs.RAST.CDS.2886 or (ERR2230091.contigs.RAST.CDS.2019 or ERR2230091.contigs.RAST.CDS.3059) or ERR2230091.contigs.RAST.CDS.4484 or ERR2230091.contigs.RAST.CDS.4484
   MetaNetX MNXR100360

17. Hydrolysis of Glycyl-L-tyrosine, EC 3.4.11.23
   Glycyl-L-tyrosine + Water ⇌ Glycine + L-tyrosine  (cytosol)
   Genes: (ERR2230091.contigs.RAST.CDS.1093 or ERR2230091.contigs.RAST.CDS.2577) or ERR2230091.contigs.RAST.CDS.2886 or (ERR2230091.contigs.RAST.CDS.2019 or ERR2230091.contigs.RAST.CDS.3059) or ERR2230091.contigs.RAST.CDS.4484 or ERR2230091.contigs.RAST.CDS.4484
   MetaNetX MNXR29607

18. Gly-Cys aminopeptidase
   Gly-Cys + Water → L-cysteine + Glycine  (cytosol)
   Genes: (ERR2230091.contigs.RAST.CDS.1093 or ERR2230091.contigs.RAST.CDS.2577) or ERR2230091.contigs.RAST.CDS.2886 or (ERR2230091.contigs.RAST.CDS.2019 or ERR2230091.contigs.RAST.CDS.3059) or ERR2230091.contigs.RAST.CDS.4484 or ERR2230091.contigs.RAST.CDS.4484
   MetaNetX MNXR29604